# Cardiolipin Biosynthesis CL(18:1(9Z)/20:2(11Z,14Z)/14:0/22:5(4Z,7Z,10Z,13Z,16Z)) (PW298218)

Organism: Mus musculus
Category: Metabolic
Propagated by homology from PW216845

## Summary
Cardiolipin (CL) is an important component of the inner mitochondrial membrane where it constitutes about 20% of the total lipid composition. It is essential for the optimal function of numerous enzymes that are involved in mitochondrial energy metabolism (Wikipedia). Cardiolipin biosynthesis occurs mainly in the mitochondria, but there also exists an alternative synthesis route for CDP-diacylglycerol that takes place in the endoplasmic reticulum. This second route may supplement this pathway. All membrane-localized enzymes are coloured dark green in the image. First, dihydroxyacetone phosphate (or glycerone phosphate) from glycolysis is used by the cytosolic enzyme glycerol-3-phosphate dehydrogenase [NAD(+)] to synthesize sn-glycerol 3-phosphate. Second, the mitochondrial outer membrane enzyme glycerol-3-phosphate acyltransferase esterifies an acyl-group to the sn-1 position of sn-glycerol 3-phosphate to form 1-acyl-sn-glycerol 3-phosphate (lysophosphatidic acid or LPA). Third, the enzyme 1-acyl-sn-glycerol-3-phosphate acyltransferase converts LPA into phosphatidic acid (PA or 1,2-diacyl-sn-glycerol 3-phosphate) by esterifying an acyl-group to the sn-2 position of the glycerol backbone. PA is then transferred to the inner mitochondrial membrane to continue cardiolipin synthesis. Fourth, magnesium-dependent phosphatidate cytidylyltransferase catalyzes the conversion of PA into CDP-diacylglycerol. Fifth, CDP-diacylglycerol--glycerol-3-phosphate 3-phosphatidyltransferase synthesizes phosphatidylglycerophosphate (PGP). Sixth, phosphatidylglycerophosphatase and protein-tyrosine phosphatase dephosphorylates PGP to form phosphatidylglycerol (PG). Last, cardiolipin synthase catalyzes the synthesis of cardiolipin by transferring a phosphatidyl group from a second CDP-diacylglycerol to PG. It requires a divalent metal cation cofactor.

## Proteins
Glycerol-3-phosphate dehydrogenase [NAD(+)], cytoplasmic (Gpd1, P13707); Glycerol-3-phosphate dehydrogenase [NAD(+)], cytoplasmic (Gpd1, Q5DTS5); 1-Acyl-sn-glycerol-3-phosphate acyltransferase epsilon (Agpat5, Q9D1E8); 1-acyl-sn-glycerol-3-phosphate acyltransferase epsilon (Agpat5, Q8CGN6); Phosphatidate cytidylyltransferase 2 (Cds2, Q99L43); Phosphatidate cytidylyltransferase 2 (Cds2, Q6NSU1); CDP-diacylglycerol--glycerol-3-phosphate 3-phosphatidyltransferase, mitochondrial (Pgs1, Q8BHF7); CDP-diacylglycerol--glycerol-3-phosphate 3-phosphatidyltransferase, mitochondrial (Pgs1, Q8R4R7); Phosphatidylglycerophosphatase and protein-tyrosine phosphatase 1 (Ptpmt1, Q66GT5); Phosphatidylglycerophosphatase and protein-tyrosine phosphatase 1 (Ptpmt1, Q9D622); Glycerol-3-phosphate acyltransferase; Cardiolipin synthase

## Genes in the diagram
Gpam, Crls1

## Metabolites
Coenzyme A; Cytidine monophosphate; Cytidine triphosphate; Dihydroxyacetone phosphate; Eicosadienoyl-CoA; Glycerol 3-phosphate; Hydrogen Ion; LysoPA(18:1(9Z)/0:0); NAD; NADH; Oleoyl-CoA; PA(18:1(9Z)/20:2(11Z,14Z)); PG(16:0/16:0); Phosphate; Pyrophosphate; Water

## Reactions among these elements
1. Dihydroxyacetone phosphate + NADH => Glycerol 3-phosphate + NAD; catalysed by Glycerol-3-phosphate dehydrogenase [NAD(+)], cytoplasmic (Gpd1)
2. Oleoyl-CoA + Glycerol 3-phosphate => Coenzyme A + LysoPA(18:1(9Z)/0:0); catalysed by Glycerol-3-phosphate acyltransferase (Gpam), glycerol-3-phosphate acyltransferase
3. LysoPA(18:1(9Z)/0:0) + Eicosadienoyl-CoA => Coenzyme A + PA(18:1(9Z)/20:2(11Z,14Z)); catalysed by 1-Acyl-sn-glycerol-3-phosphate acyltransferase epsilon